One subsystem of iEcan (maureencarey/paradigm), a genome-scale metabolic model of an organism or community that the file does not name: 5 reactions and 1 gene.
The model file names no subsystems; reactions are grouped by the subsystem or pathway that their identifiers have in BiGG, VMH, KEGG or MetaCyc, so a group may be only a fragment of its pathway.

- 4 Fe2+ + 4 H+ + O2 → 4 Iron (Fe3+) + 2 H2O in the extracellular. Fe(II):oxygen oxidoreductase Porphyrin and chlorophyll metabolism EC:1.16.3.1, encoded by ECANGB1_144.
- Heme O C49H56FeN4O5 + Nicotinamide adenine dinucleotide - reduced + O2 → H2O + Heme A C49H55FeN4O6 + Nicotinamide adenine dinucleotide in the cytoplasm. Heme O monooxygenase  mitochondrial, no gene assigned.
- Coproporphyrinogen III + 2 H+ + 2 O2 → 2 CO2 + 2 Hydrogen peroxide + Protoporphyrinogen IX in the cytoplasm. Coproporphyrinogen III oxidase (O2 required) (EC 1.3.3.3), no gene assigned.
- Fe2+ + Protoporphyrin → Protoheme C34H30FeN4O4 in the cytoplasm. Ferrochelatase (EC 4.99.1.1), no gene assigned.
- Coproporphyrinogen_III + 2 H+ + O2 → 2 CO2 + 2 H2O + Protoporphyrinogen IX in the mitochondrion. coproporphyrinogen oxidase (EC 1.3.3.3), no gene assigned.

Subsystem: Porphyrin and chlorophyll metabolism